Cardiolipin Biosynthesis CL(11:0/12:0/a-13:0/23:0) (PW184919)

Organism: Homo sapiens
Category: Metabolic

Description
Cardiolipin (CL) is an important component of the inner mitochondrial membrane where it constitutes about 20% of the total lipid composition. It is essential for the optimal function of numerous enzymes that are involved in mitochondrial energy metabolism (Wikipedia). Cardiolipin biosynthesis occurs mainly in the mitochondria, but there also exists an alternative synthesis route for CDP-diacylglycerol that takes place in the endoplasmic reticulum. This second route may supplement this pathway. All membrane-localized enzymes are coloured dark green in the image. First, dihydroxyacetone phosphate (or glycerone phosphate) from glycolysis is used by the cytosolic enzyme glycerol-3-phosphate dehydrogenase [NAD(+)] to synthesize sn-glycerol 3-phosphate. Second, the mitochondrial outer membrane enzyme glycerol-3-phosphate acyltransferase esterifies an acyl-group to the sn-1 position of sn-glycerol 3-phosphate to form 1-acyl-sn-glycerol 3-phosphate (lysophosphatidic acid or LPA). Third, the enzyme 1-acyl-sn-glycerol-3-phosphate acyltransferase converts LPA into phosphatidic acid (PA or 1,2-diacyl-sn-glycerol 3-phosphate) by esterifying an acyl-group to the sn-2 position of the glycerol backbone. PA is then transferred to the inner mitochondrial membrane to continue cardiolipin synthesis. Fourth, magnesium-dependent phosphatidate cytidylyltransferase catalyzes the conversion of PA into CDP-diacylglycerol. Fifth, CDP-diacylglycerol--glycerol-3-phosphate 3-phosphatidyltransferase synthesizes phosphatidylglycerophosphate (PGP). Sixth, phosphatidylglycerophosphatase and protein-tyrosine phosphatase dephosphorylates PGP to form phosphatidylglycerol (PG). Last, cardiolipin synthase catalyzes the synthesis of cardiolipin by transferring a phosphatidyl group from a second CDP-diacylglycerol to PG. It requires a divalent metal cation cofactor.

Proteins
Glycerol-3-phosphate dehydrogenase [NAD(+)], cytoplasmic (GPD1, P21695); 1-Acyl-sn-glycerol-3-phosphate acyltransferase epsilon (AGPAT5, Q9NUQ2); Phosphatidate cytidylyltransferase 2 (CDS2, O95674); CDP-diacylglycerol--glycerol-3-phosphate 3-phosphatidyltransferase, mitochondrial (PGS1, Q32NB8); Phosphatidylglycerophosphatase and protein-tyrosine phosphatase 1 (PTPMT1, Q8WUK0); Cardiolipin synthase (CRLS1, Q9UJA2); Glycerol-3-phosphate acyltransferase

Genes in the diagram
GPAM

Metabolites
Coenzyme A; Cytidine monophosphate; Cytidine triphosphate; Dihydroxyacetone phosphate; Glycerol 3-phosphate; Hydrogen Ion; Lauroyl-CoA; NAD; NADH; PG(16:0/16:0); Phosphate; Pyrophosphate; Undecanoyl-CoA; Water

Reactions among these elements
1. Dihydroxyacetone phosphate + NADH => Glycerol 3-phosphate + NAD; enzyme: Glycerol-3-phosphate dehydrogenase [NAD(+)], cytoplasmic (GPD1)

References
PMID 16678169, PMID 21173190, PMID 22409430, PMID 18238778